Lipoic acid metabolism - Burkholderia mallei ATCC 23344
KEGG pathway bma00785
Organism: Burkholderia mallei ATCC 23344 (Prokaryotes > Bacteria > Betaproteobacteria > Burkholderia)
Projected from a reference pathway through KEGG orthologs, so not all of it need apply to this organism.
Class: Metabolism > Metabolism of cofactors and vitamins

[Pyruvate oxidation, pyruvate => acetyl-CoA (module M00307, complete in this genome)]
1. Pyruvate + Thiamin diphosphate => 2-(alpha-Hydroxyethyl)thiamine diphosphate. Pyruvate + Thiamin diphosphate <=> 2-(alpha-Hydroxyethyl)thiamine diphosphate + CO2 (R00014, EC 1.2.4.1). Catalysed by pyruvate dehydrogenase E1 component: aceE (BMA1721), BMAA1737.
2. 2-(alpha-Hydroxyethyl)thiamine diphosphate + Enzyme N6-(lipoyl)lysine <=> [Dihydrolipoyllysine-residue acetyltransferase] S-acetyldihydrolipoyllysine + Thiamin diphosphate (R03270, EC 1.2.4.1). Catalysed by pyruvate dehydrogenase E1 component: aceE, BMAA1737.
3. [Dihydrolipoyllysine-residue acetyltransferase] S-acetyldihydrolipoyllysine => Acetyl-CoA + Enzyme N6-(dihydrolipoyl)lysine. Acetyl-CoA + Enzyme N6-(dihydrolipoyl)lysine <=> CoA + [Dihydrolipoyllysine-residue acetyltransferase] S-acetyldihydrolipoyllysine (R02569, EC 2.3.1.12). Catalysed by pyruvate dehydrogenase E2 component (dihydrolipoyllysine-residue acetyltransferase): aceF (BMA1720).
* Alternative to steps 1-3: Pyruvate => Acetyl-CoA. Pyruvate + CoA + NAD+ <=> Acetyl-CoA + CO2 + NADH + H+ (R00209, EC 1.2.1.104). Catalysed by pyruvate dehydrogenase E1 component: aceE, BMAA1737; dihydrolipoyl dehydrogenase: BMA1050, lpdA (BMA1719), BMAA2010; pyruvate dehydrogenase E2 component (dihydrolipoyllysine-residue acetyltransferase): aceF.
4. Enzyme N6-(dihydrolipoyl)lysine <=> Enzyme N6-(lipoyl)lysine. Enzyme N6-(dihydrolipoyl)lysine + NAD+ <=> Enzyme N6-(lipoyl)lysine + NADH + H+ (R07618, EC 1.8.1.4). Catalysed by dihydrolipoyl dehydrogenase: BMA1050, lpdA, BMAA2010.

[Lipoic acid biosynthesis, plants and bacteria, octanoyl-ACP => dihydrolipoyl-E2/H (module M00881, complete in this genome)]
1. Octanoyl-[acp] => [Lipoyl-carrier protein E2]-N6-octanoyl-L-lysine. Octanoyl-[acp] + Lipoyl-carrier protein E2 <=> [Lipoyl-carrier protein E2]-N6-octanoyl-L-lysine + Acyl-carrier protein (R12427, EC 2.3.1.181). Catalysed by lipoyl(octanoyl) transferase: lipB (BMA0053).
2. [Lipoyl-carrier protein E2]-N6-octanoyl-L-lysine => Enzyme N6-(dihydrolipoyl)lysine. [Lipoyl-carrier protein E2]-N6-octanoyl-L-lysine + [Fe-S] cluster scaffold protein carrying a [4Fe-4S]2+ cluster + 2 S-Adenosyl-L-methionine + 2 Reduced [2Fe-2S] ferredoxin + 8 H+ <=> Enzyme N6-(dihydrolipoyl)lysine + [Fe-S] cluster scaffold protein + 2 Hydrogen sulfide + 4 Fe2+ + 2 L-Methionine + 2 5'-Deoxyadenosine + 2 Oxidized [2Fe-2S] ferredoxin (R12423, EC 2.8.1.8). Catalysed by lipoyl synthase: lipA (BMA0052).
3. From the substrate of step 1: Octanoyl-[acp] => [Glycine cleavage system H]-N6-octanoyl-L-lysine. Octanoyl-[acp] + Glycine cleavage system H <=> [Glycine cleavage system H]-N6-octanoyl-L-lysine + Acyl-carrier protein (R12428, EC 2.3.1.181). Catalysed by lipoyl(octanoyl) transferase: lipB.
4. [Glycine cleavage system H]-N6-octanoyl-L-lysine => Dihydrolipoylprotein. [Glycine cleavage system H]-N6-octanoyl-L-lysine + [Fe-S] cluster scaffold protein carrying a [4Fe-4S]2+ cluster + 2 S-Adenosyl-L-methionine + 2 Reduced [2Fe-2S] ferredoxin + 8 H+ <=> Dihydrolipoylprotein + [Fe-S] cluster scaffold protein + 2 Hydrogen sulfide + 4 Fe2+ + 2 L-Methionine + 2 5'-Deoxyadenosine + 2 Oxidized [2Fe-2S] ferredoxin (R12424, EC 2.8.1.8). Catalysed by lipoyl synthase: lipA.

[Glycine cleavage system (module M00621, complete in this genome)]
1. Glycine + Lipoylprotein <=> [Protein]-S8-aminomethyldihydrolipoyllysine + CO2 (R03425, EC 1.4.4.2). Catalysed by glycine cleavage system P protein (glycine dehydrogenase): gcvP (BMA2993).
2. [Protein]-S8-aminomethyldihydrolipoyllysine + Tetrahydrofolate <=> Dihydrolipoylprotein + 5,10-Methylenetetrahydrofolate + Ammonia (R04125, EC 2.1.2.10). Catalysed by glycine cleavage system T protein (aminomethyltransferase): gcvT (BMA2994.1).
3. Dihydrolipoylprotein <=> Lipoylprotein. Dihydrolipoylprotein + NAD+ <=> Lipoylprotein + NADH + H+ (R03815, EC 1.8.1.4). Catalysed by dihydrolipoyl dehydrogenase: BMA1050, lpdA, BMAA2010.
4. From the substrate of step 2: Glycine + Tetrahydrofolate => Ammonia + 5,10-Methylenetetrahydrofolate. Glycine + Tetrahydrofolate + NAD+ <=> 5,10-Methylenetetrahydrofolate + Ammonia + CO2 + NADH + H+ (R01221, EC 1.4.1.27). Catalysed by glycine cleavage system P protein (glycine dehydrogenase): gcvP; dihydrolipoyl dehydrogenase: BMA1050, lpdA, BMAA2010; glycine cleavage system T protein (aminomethyltransferase): gcvT; glycine cleavage system H protein: gcvH (BMA2994).

[Further reactions]
* Links Enzyme N6-(dihydrolipoyl)lysine + 2-Methylpropanoyl-CoA and [Dihydrolipoyllysine-residue (2-methylpropanoyl)transferase] S-(2-methylpropanoyl)dihydrolipoyllysine. 2-Methylpropanoyl-CoA + Enzyme N6-(dihydrolipoyl)lysine <=> CoA + [Dihydrolipoyllysine-residue (2-methylpropanoyl)transferase] S-(2-methylpropanoyl)dihydrolipoyllysine (R02662, EC 2.3.1.168). Catalysed by 2-oxoisovalerate dehydrogenase E2 component (dihydrolipoyl transacylase): BMAA2011.
* Links Enzyme N6-(dihydrolipoyl)lysine + (S)-2-Methylbutanoyl-CoA and [Dihydrolipoyllysine-residue (2-methylpropanoyl)transferase] S-(2-methylbutanoyl)dihydrolipoyllysine. (S)-2-Methylbutanoyl-CoA + Enzyme N6-(dihydrolipoyl)lysine <=> CoA + [Dihydrolipoyllysine-residue (2-methylpropanoyl)transferase] S-(2-methylbutanoyl)dihydrolipoyllysine (R03174, EC 2.3.1.168). Catalysed by 2-oxoisovalerate dehydrogenase E2 component (dihydrolipoyl transacylase): BMAA2011.
* Links Enzyme N6-(dihydrolipoyl)lysine + 3-Methylbutanoyl-CoA and [Dihydrolipoyllysine-residue (2-methylpropanoyl)transferase] S-(3-methylbutanoyl)dihydrolipoyllysine. 3-Methylbutanoyl-CoA + Enzyme N6-(dihydrolipoyl)lysine <=> CoA + [Dihydrolipoyllysine-residue (2-methylpropanoyl)transferase] S-(3-methylbutanoyl)dihydrolipoyllysine (R04097, EC 2.3.1.168). Catalysed by 2-oxoisovalerate dehydrogenase E2 component (dihydrolipoyl transacylase): BMAA2011.
* 2-Oxoglutarate + Thiamin diphosphate => 3-Carboxy-1-hydroxypropyl-ThPP. 2-Oxoglutarate + Thiamin diphosphate <=> 3-Carboxy-1-hydroxypropyl-ThPP + CO2 (R00621, EC 1.2.4.2). Catalysed by 2-oxoglutarate dehydrogenase E1 component: sucA (BMA1052).
* 3-Carboxy-1-hydroxypropyl-ThPP + Enzyme N6-(lipoyl)lysine <=> [Dihydrolipoyllysine-residue succinyltransferase] S-succinyldihydrolipoyllysine + Thiamin diphosphate (R03316, EC 1.2.4.2). Catalysed by 2-oxoglutarate dehydrogenase E1 component: sucA.
* Links Thiamin diphosphate + 3-Methyl-2-oxobutanoic acid and 2-Methyl-1-hydroxypropyl-ThPP. 3-Methyl-2-oxobutanoic acid + Thiamin diphosphate <=> 2-Methyl-1-hydroxypropyl-ThPP + CO2 (R07599, EC 1.2.4.4). Catalysed by 2-oxoisovalerate dehydrogenase E1 component subunit alpha: BMAA2013; 2-oxoisovalerate dehydrogenase E1 component subunit beta: BMAA2012.
* Links 2-Methyl-1-hydroxypropyl-ThPP + Enzyme N6-(lipoyl)lysine and Thiamin diphosphate + [Dihydrolipoyllysine-residue (2-methylpropanoyl)transferase] S-(2-methylpropanoyl)dihydrolipoyllysine. 2-Methyl-1-hydroxypropyl-ThPP + Enzyme N6-(lipoyl)lysine <=> [Dihydrolipoyllysine-residue (2-methylpropanoyl)transferase] S-(2-methylpropanoyl)dihydrolipoyllysine + Thiamin diphosphate (R07600, EC 1.2.4.4). Catalysed by 2-oxoisovalerate dehydrogenase E1 component subunit alpha: BMAA2013; 2-oxoisovalerate dehydrogenase E1 component subunit beta: BMAA2012.
* Links Thiamin diphosphate + 4-Methyl-2-oxopentanoate and 3-Methyl-1-hydroxybutyl-ThPP. 4-Methyl-2-oxopentanoate + Thiamin diphosphate <=> 3-Methyl-1-hydroxybutyl-ThPP + CO2 (R07601, EC 1.2.4.4). Catalysed by 2-oxoisovalerate dehydrogenase E1 component subunit alpha: BMAA2013; 2-oxoisovalerate dehydrogenase E1 component subunit beta: BMAA2012.
* Links 3-Methyl-1-hydroxybutyl-ThPP + Enzyme N6-(lipoyl)lysine and Thiamin diphosphate + [Dihydrolipoyllysine-residue (2-methylpropanoyl)transferase] S-(3-methylbutanoyl)dihydrolipoyllysine. 3-Methyl-1-hydroxybutyl-ThPP + Enzyme N6-(lipoyl)lysine <=> [Dihydrolipoyllysine-residue (2-methylpropanoyl)transferase] S-(3-methylbutanoyl)dihydrolipoyllysine + Thiamin diphosphate (R07602, EC 1.2.4.4). Catalysed by 2-oxoisovalerate dehydrogenase E1 component subunit alpha: BMAA2013; 2-oxoisovalerate dehydrogenase E1 component subunit beta: BMAA2012.
* Links Thiamin diphosphate + (S)-3-Methyl-2-oxopentanoic acid and 2-Methyl-1-hydroxybutyl-ThPP. (S)-3-Methyl-2-oxopentanoic acid + Thiamin diphosphate <=> 2-Methyl-1-hydroxybutyl-ThPP + CO2 (R07603, EC 1.2.4.4). Catalysed by 2-oxoisovalerate dehydrogenase E1 component subunit alpha: BMAA2013; 2-oxoisovalerate dehydrogenase E1 component subunit beta: BMAA2012.
* Links 2-Methyl-1-hydroxybutyl-ThPP + Enzyme N6-(lipoyl)lysine and Thiamin diphosphate + [Dihydrolipoyllysine-residue (2-methylpropanoyl)transferase] S-(2-methylbutanoyl)dihydrolipoyllysine. 2-Methyl-1-hydroxybutyl-ThPP + Enzyme N6-(lipoyl)lysine <=> [Dihydrolipoyllysine-residue (2-methylpropanoyl)transferase] S-(2-methylbutanoyl)dihydrolipoyllysine + Thiamin diphosphate (R07604, EC 1.2.4.4). Catalysed by 2-oxoisovalerate dehydrogenase E1 component subunit alpha: BMAA2013; 2-oxoisovalerate dehydrogenase E1 component subunit beta: BMAA2012.
* [Dihydrolipoyllysine-residue succinyltransferase] S-glutaryldihydrolipoyllysine => Enzyme N6-(dihydrolipoyl)lysine + Glutaryl-CoA. Glutaryl-CoA + Enzyme N6-(dihydrolipoyl)lysine <=> CoA + [Dihydrolipoyllysine-residue succinyltransferase] S-glutaryldihydrolipoyllysine (R02571, EC 2.3.1.61). Catalysed by 2-oxoglutarate dehydrogenase E2 component (dihydrolipoamide succinyltransferase): sucB (BMA1051).
* [Dihydrolipoyllysine-residue succinyltransferase] S-succinyldihydrolipoyllysine => Succinyl-CoA + Enzyme N6-(dihydrolipoyl)lysine. Succinyl-CoA + Enzyme N6-(dihydrolipoyl)lysine <=> CoA + [Dihydrolipoyllysine-residue succinyltransferase] S-succinyldihydrolipoyllysine (R02570, EC 2.3.1.61). Catalysed by 2-oxoglutarate dehydrogenase E2 component (dihydrolipoamide succinyltransferase): sucB.

[Modules complete in this genome]
* Glycine cleavage system (M00621)
* Pyruvate oxidation, pyruvate => acetyl-CoA (M00307)
* Lipoic acid biosynthesis, plants and bacteria, octanoyl-ACP => dihydrolipoyl-E2/H (M00881)
